Biosynthesis of amino acids - Brevundimonas sp. AJA228-03
KEGG pathway brea01230
Organism: Brevundimonas sp. AJA228-03 (Prokaryotes > Bacteria > Alphaproteobacteria > Brevundimonas)
Projected from a reference pathway through KEGG orthologs, so not all of it need apply to this organism.
Class: Pathway map

This map presents a modular architecture of the biosynthesis pathways of twenty amino acids, which may be viewed as consisting of the core part and its extensions. The core part is the KEGG module for conversion of three-carbon compounds from glyceraldehyde-3P to pyruvate, together with the pathways around serine and glycine. This KEGG module is the most conserved one in the KEGG MODULE database and is found in almost all the completely sequenced genomes. The extensions are the pathways containing the reaction modules RM001, RM033, RM032, and RM002 for biosynthesis of branched-chain amino acids (left) and basic amino acids (bottom), and the pathways for biosynthesis of histidine and aromatic amino acids (top right). It is interesting to note that the so-called essential amino acids that cannot be synthesized in human and other organisms generally appear in these extensions. Furthermore, the bottom extension of basic amino acids appears to be most divergent containing multiple pathways for lysine biosynthesis and multiple gene sets for arginine biosynthesis.

Lysine biosynthesis, succinyl-DAP pathway, aspartate => lysine (module M00016, complete in this genome)
1. L-Aspartate => 4-Phospho-L-aspartate. ATP + L-Aspartate <=> ADP + 4-Phospho-L-aspartate (R00480, EC 2.7.2.4). Catalysed by aspartate kinase: HZ989_03330.
2. 4-Phospho-L-aspartate => L-Aspartate 4-semialdehyde. L-Aspartate 4-semialdehyde + Orthophosphate + NADP+ <=> 4-Phospho-L-aspartate + NADPH + H+ (R02291, EC 1.2.1.11). Catalysed by aspartate-semialdehyde dehydrogenase: HZ989_02720.
3. L-Aspartate 4-semialdehyde => (2S,4S)-4-Hydroxy-2,3,4,5-tetrahydrodipicolinate. L-Aspartate 4-semialdehyde + Pyruvate <=> (2S,4S)-4-Hydroxy-2,3,4,5-tetrahydrodipicolinate + H2O (R10147, EC 4.3.3.7). Catalysed by 4-hydroxy-tetrahydrodipicolinate synthase: HZ989_11620.
4. (2S,4S)-4-Hydroxy-2,3,4,5-tetrahydrodipicolinate => 2,3,4,5-Tetrahydrodipicolinate. 2,3,4,5-Tetrahydrodipicolinate + NAD+ + H2O <=> (2S,4S)-4-Hydroxy-2,3,4,5-tetrahydrodipicolinate + NADH + H+ (R04198, EC 1.17.1.8). Catalysed by 4-hydroxy-tetrahydrodipicolinate reductase: HZ989_02365. Alternatively: 2,3,4,5-Tetrahydrodipicolinate + NADP+ + H2O <=> (2S,4S)-4-Hydroxy-2,3,4,5-tetrahydrodipicolinate + NADPH + H+ (R04199, EC 1.17.1.8). Catalysed by 4-hydroxy-tetrahydrodipicolinate reductase: HZ989_02365.
5. 2,3,4,5-Tetrahydrodipicolinate => N-Succinyl-2-L-amino-6-oxoheptanedioate. Succinyl-CoA + 2,3,4,5-Tetrahydrodipicolinate + H2O <=> CoA + N-Succinyl-2-L-amino-6-oxoheptanedioate (R04365, EC 2.3.1.117). Catalysed by 2,3,4,5-tetrahydropyridine-2,6-dicarboxylate N-succinyltransferase: dapD (HZ989_03980).
6. N-Succinyl-2-L-amino-6-oxoheptanedioate => N-Succinyl-LL-2,6-diaminoheptanedioate. N-Succinyl-LL-2,6-diaminoheptanedioate + 2-Oxoglutarate <=> N-Succinyl-2-L-amino-6-oxoheptanedioate + L-Glutamate (R04475, EC 2.6.1.17). Catalysed by acetylornithine/N-succinyldiaminopimelate aminotransferase: HZ989_01620.
7. N-Succinyl-LL-2,6-diaminoheptanedioate => LL-2,6-Diaminoheptanedioate. N-Succinyl-LL-2,6-diaminoheptanedioate + H2O <=> Succinate + LL-2,6-Diaminoheptanedioate (R02734, EC 3.5.1.18). Catalysed by succinyl-diaminopimelate desuccinylase: dapE (HZ989_01165).
8. LL-2,6-Diaminoheptanedioate <=> meso-2,6-Diaminoheptanedioate (R02735, EC 5.1.1.7). Catalysed by diaminopimelate epimerase: HZ989_03270.
9. meso-2,6-Diaminoheptanedioate => L-Lysine. meso-2,6-Diaminoheptanedioate <=> L-Lysine + CO2 (R00451, EC 4.1.1.20). Catalysed by diaminopimelate decarboxylase: lysA (HZ989_01095).

Methionine biosynthesis, aspartate => homoserine => methionine (module M00017, complete in this genome)
1. L-Aspartate => 4-Phospho-L-aspartate. Reaction R00480 (HZ989_03330), as in step 1 of module M00016.
2. 4-Phospho-L-aspartate => L-Aspartate 4-semialdehyde. Reaction R02291 (HZ989_02720), as in step 2 of module M00016.
3. L-Aspartate 4-semialdehyde => L-Homoserine. L-Homoserine + NAD+ <=> L-Aspartate 4-semialdehyde + NADH + H+ (R01773, EC 1.1.1.3). Catalysed by homoserine dehydrogenase: HZ989_13860. Alternatively: L-Homoserine + NADP+ <=> L-Aspartate 4-semialdehyde + NADPH + H+ (R01775, EC 1.1.1.3). Catalysed by homoserine dehydrogenase: HZ989_13860.
4. L-Homoserine => O-Succinyl-L-homoserine. Succinyl-CoA + L-Homoserine <=> CoA + O-Succinyl-L-homoserine (R01777, EC 2.3.1.46). Catalysed by homoserine O-acetyltransferase/O-succinyltransferase: HZ989_13865.
5. O-Succinyl-L-homoserine => L-Cystathionine. O-Succinyl-L-homoserine + L-Cysteine <=> L-Cystathionine + Succinate (R03260, EC 2.5.1.48). Catalysed by cystathionine gamma-synthase: metB (HZ989_13870).
6. From the product of step 3: L-Homoserine => O-Phospho-L-homoserine. ATP + L-Homoserine <=> ADP + O-Phospho-L-homoserine (R01771, EC 2.7.1.39). Catalysed by homoserine kinase type II: thrB (HZ989_13855).
7. O-Phospho-L-homoserine => L-Cystathionine. Reaction R13363. No gene is listed for this step.
8. L-Cystathionine => L-Homocysteine. L-Cystathionine + H2O <=> L-Homocysteine + Ammonia + Pyruvate (R01286, EC 4.4.1.13). Catalysed by cysteine-S-conjugate beta-lyase: metC (HZ989_09750).
9. L-Homocysteine => L-Methionine. 5-Methyltetrahydrofolate + L-Homocysteine <=> Tetrahydrofolate + L-Methionine (R00946, EC 2.1.1.13). Catalysed by 5-methyltetrahydrofolate--homocysteine methyltransferase: HZ989_11085. Alternatively: 5-Methyltetrahydropteroyltri-L-glutamate + L-Homocysteine <=> Tetrahydropteroyltri-L-glutamate + L-Methionine (R04405, EC 2.1.1.14). Catalysed by 5-methyltetrahydropteroyltriglutamate--homocysteine methyltransferase: HZ989_08295.

Histidine biosynthesis, PRPP => histidine (module M00026, complete in this genome)
1. 5-Phospho-alpha-D-ribose 1-diphosphate => 1-(5-Phospho-D-ribosyl)-ATP. 1-(5-Phospho-D-ribosyl)-ATP + Diphosphate <=> ATP + 5-Phospho-alpha-D-ribose 1-diphosphate (R01071, EC 2.4.2.17). Catalysed by ATP phosphoribosyltransferase: HZ989_13960.
2. 1-(5-Phospho-D-ribosyl)-ATP => Phosphoribosyl-AMP. 1-(5-Phospho-D-ribosyl)-ATP + H2O <=> Phosphoribosyl-AMP + Diphosphate (R04035, EC 3.6.1.31). Catalysed by phosphoribosyl-AMP cyclohydrolase / phosphoribosyl-ATP pyrophosphohydrolase: HZ989_13990.
3. Phosphoribosyl-AMP => 5-(5-Phospho-D-ribosylaminoformimino)-1-(5-phosphoribosyl)-imidazole-4-carboxamide. Phosphoribosyl-AMP + H2O <=> 5-(5-Phospho-D-ribosylaminoformimino)-1-(5-phosphoribosyl)-imidazole-4-carboxamide (R04037, EC 3.5.4.19). Catalysed by phosphoribosyl-AMP cyclohydrolase / phosphoribosyl-ATP pyrophosphohydrolase: HZ989_13990.
4. 5-(5-Phospho-D-ribosylaminoformimino)-1-(5-phosphoribosyl)-imidazole-4-carboxamide <=> N-(5'-Phospho-D-1'-ribulosylformimino)-5-amino-1-(5''-phospho-D-ribosyl)-4-imidazolecarboxamide (R04640, EC 5.3.1.16). Catalysed by phosphoribosylformimino-5-aminoimidazole carboxamide ribotide isomerase: HZ989_13980.
5. N-(5'-Phospho-D-1'-ribulosylformimino)-5-amino-1-(5''-phospho-D-ribosyl)-4-imidazolecarboxamide => D-erythro-1-(Imidazol-4-yl)glycerol 3-phosphate. N-(5'-Phospho-D-1'-ribulosylformimino)-5-amino-1-(5''-phospho-D-ribosyl)-4-imidazolecarboxamide + L-Glutamine <=> D-erythro-1-(Imidazol-4-yl)glycerol 3-phosphate + 1-(5'-Phosphoribosyl)-5-amino-4-imidazolecarboxamide + L-Glutamate (R04558, EC 4.3.2.10). Catalysed by imidazole glycerol-phosphate synthase subunit HisF: hisF (HZ989_13985); imidazole glycerol-phosphate synthase subunit HisH: hisH (HZ989_13975).
6. D-erythro-1-(Imidazol-4-yl)glycerol 3-phosphate => 3-(Imidazol-4-yl)-2-oxopropyl phosphate. D-erythro-1-(Imidazol-4-yl)glycerol 3-phosphate <=> 3-(Imidazol-4-yl)-2-oxopropyl phosphate + H2O (R03457, EC 4.2.1.19). Catalysed by imidazoleglycerol-phosphate dehydratase / histidinol-phosphatase: hisB (HZ989_13970).
7. 3-(Imidazol-4-yl)-2-oxopropyl phosphate => L-Histidinol phosphate. L-Histidinol phosphate + 2-Oxoglutarate <=> 3-(Imidazol-4-yl)-2-oxopropyl phosphate + L-Glutamate (R03243, EC 2.6.1.9). Catalysed by histidinol-phosphate aminotransferase: HZ989_01535.
8. L-Histidinol phosphate => L-Histidinol. L-Histidinol phosphate + H2O <=> L-Histidinol + Orthophosphate (R03013, EC 3.1.3.15). Catalysed by imidazoleglycerol-phosphate dehydratase / histidinol-phosphatase: hisB.
9. L-Histidinol => L-Histidinal. L-Histidinol + NAD+ <=> L-Histidinal + NADH + H+ (R03012, EC 1.1.1.23). Catalysed by histidinol dehydrogenase: hisD (HZ989_13965).
10. L-Histidinal => L-Histidine. L-Histidinal + H2O + NAD+ <=> L-Histidine + NADH + H+ (R01163, EC 1.1.1.23). Catalysed by histidinol dehydrogenase: hisD.

Shikimate pathway, phosphoenolpyruvate + erythrose-4P => chorismate (module M00022, complete in this genome)
1. Phosphoenolpyruvate + D-Erythrose 4-phosphate => 2-Dehydro-3-deoxy-D-arabino-heptonate 7-phosphate. Phosphoenolpyruvate + D-Erythrose 4-phosphate + H2O <=> 2-Dehydro-3-deoxy-D-arabino-heptonate 7-phosphate + Orthophosphate (R01826, EC 2.5.1.54). Catalysed by 3-deoxy-7-phosphoheptulonate synthase: HZ989_06825.
2. 2-Dehydro-3-deoxy-D-arabino-heptonate 7-phosphate => 3-Dehydroquinate. 2-Dehydro-3-deoxy-D-arabino-heptonate 7-phosphate <=> 3-Dehydroquinate + Orthophosphate (R03083, EC 4.2.3.4). Catalysed by 3-dehydroquinate synthase: HZ989_08965.
3. 3-Dehydroquinate => 3-Dehydroshikimate. 3-Dehydroquinate <=> 3-Dehydroshikimate + H2O (R03084, EC 4.2.1.10). Catalysed by 3-dehydroquinate dehydratase II: HZ989_10520.
4. 3-Dehydroshikimate => Shikimate. Shikimate + NADP+ <=> 3-Dehydroshikimate + NADPH + H+ (R02413, EC 1.1.1.25). Catalysed by shikimate dehydrogenase: HZ989_02500.
5. Shikimate => Shikimate 3-phosphate. ATP + Shikimate <=> ADP + Shikimate 3-phosphate (R02412, EC 2.7.1.71). Catalysed by shikimate kinase: HZ989_08960.
6. Shikimate 3-phosphate => 5-O-(1-Carboxyvinyl)-3-phosphoshikimate. Phosphoenolpyruvate + Shikimate 3-phosphate <=> Orthophosphate + 5-O-(1-Carboxyvinyl)-3-phosphoshikimate (R03460, EC 2.5.1.19). Catalysed by 3-phosphoshikimate 1-carboxyvinyltransferase: aroA (HZ989_04330).
7. 5-O-(1-Carboxyvinyl)-3-phosphoshikimate => Chorismate. 5-O-(1-Carboxyvinyl)-3-phosphoshikimate <=> Chorismate + Orthophosphate (R01714, EC 4.2.3.5). Catalysed by chorismate synthase: aroC (HZ989_11170).

Tryptophan biosynthesis, chorismate => tryptophan (module M00023, complete in this genome)
1. Chorismate => Anthranilate. Chorismate + Ammonia <=> Anthranilate + Pyruvate + H2O (R00985, EC 4.1.3.27). Catalysed by anthranilate synthase component I: trpE (HZ989_10180); anthranilate synthase component II: HZ989_10190. Alternatively: Chorismate + L-Glutamine <=> Anthranilate + Pyruvate + L-Glutamate (R00986, EC 4.1.3.27). Catalysed by anthranilate synthase component I: trpE; anthranilate synthase component II: HZ989_10190.
2. Anthranilate => N-(5-Phospho-D-ribosyl)anthranilate. N-(5-Phospho-D-ribosyl)anthranilate + Diphosphate <=> Anthranilate + 5-Phospho-alpha-D-ribose 1-diphosphate (R01073, EC 2.4.2.18). Catalysed by anthranilate phosphoribosyltransferase: trpD (HZ989_10195).
3. N-(5-Phospho-D-ribosyl)anthranilate <=> 1-(2-Carboxyphenylamino)-1-deoxy-D-ribulose 5-phosphate (R03509, EC 5.3.1.24). Catalysed by phosphoribosylanthranilate isomerase: HZ989_00505.
4. 1-(2-Carboxyphenylamino)-1-deoxy-D-ribulose 5-phosphate => Indoleglycerol phosphate. 1-(2-Carboxyphenylamino)-1-deoxy-D-ribulose 5-phosphate <=> Indoleglycerol phosphate + CO2 + H2O (R03508, EC 4.1.1.48). Catalysed by indole-3-glycerol phosphate synthase: trpC (HZ989_10200).
5. Indoleglycerol phosphate => L-Tryptophan. L-Serine + Indoleglycerol phosphate <=> L-Tryptophan + D-Glyceraldehyde 3-phosphate + H2O (R02722, EC 4.2.1.20). Catalysed by tryptophan synthase alpha chain: HZ989_00490; tryptophan synthase beta chain: trpB (HZ989_00500).

Glycolysis, core module involving three-carbon compounds (module M00002, complete in this genome)
1. Glycerone phosphate <=> D-Glyceraldehyde 3-phosphate. D-Glyceraldehyde 3-phosphate <=> Glycerone phosphate (R01015, EC 5.3.1.1). Catalysed by triosephosphate isomerase (TIM): HZ989_10170.
2. D-Glyceraldehyde 3-phosphate <=> 3-Phospho-D-glyceroyl phosphate. D-Glyceraldehyde 3-phosphate + Orthophosphate + NAD+ <=> 3-Phospho-D-glyceroyl phosphate + NADH + H+ (R01061, EC 1.2.1.12). Catalysed by glyceraldehyde 3-phosphate dehydrogenase (phosphorylating): gap (HZ989_13090).
3. 3-Phospho-D-glyceroyl phosphate <=> 3-Phospho-D-glycerate. ATP + 3-Phospho-D-glycerate <=> ADP + 3-Phospho-D-glyceroyl phosphate (R01512, EC 2.7.2.3). Catalysed by phosphoglycerate kinase: HZ989_13100.
4. 3-Phospho-D-glycerate <=> 2-Phospho-D-glycerate. 2-Phospho-D-glycerate <=> 3-Phospho-D-glycerate (R01518, EC 5.4.2.11). Catalysed by 2,3-bisphosphoglycerate-dependent phosphoglycerate mutase: HZ989_03865.
5. 2-Phospho-D-glycerate <=> Phosphoenolpyruvate. 2-Phospho-D-glycerate <=> Phosphoenolpyruvate + H2O (R00658, EC 4.2.1.11). Catalysed by enolase 1/2/3: eno (HZ989_11680).
6. Phosphoenolpyruvate => Pyruvate. ATP + Pyruvate <=> ADP + Phosphoenolpyruvate (R00200, EC 2.7.1.40). Catalysed by pyruvate kinase: pyk (HZ989_04640).

Ornithine biosynthesis, glutamate => ornithine (module M00028, complete in this genome)
1. L-Glutamate => N-Acetyl-L-glutamate. Acetyl-CoA + L-Glutamate <=> CoA + N-Acetyl-L-glutamate (R00259, EC 2.3.1.1). Catalysed by glutamate N-acetyltransferase / amino-acid N-acetyltransferase: argJ (HZ989_01795).
2. N-Acetyl-L-glutamate => N-Acetyl-L-glutamate 5-phosphate. ATP + N-Acetyl-L-glutamate <=> ADP + N-Acetyl-L-glutamate 5-phosphate (R02649, EC 2.7.2.8). Catalysed by acetylglutamate kinase: argB (HZ989_03990).
3. N-Acetyl-L-glutamate 5-phosphate => N-Acetyl-L-glutamate 5-semialdehyde. N-Acetyl-L-glutamate 5-semialdehyde + Orthophosphate + NADP+ <=> N-Acetyl-L-glutamate 5-phosphate + NADPH + H+ (R03443, EC 1.2.1.38). Catalysed by N-acetyl-gamma-glutamyl-phosphate reductase: argC (HZ989_09685).
4. N-Acetyl-L-glutamate 5-semialdehyde => N-Acetylornithine. N-Acetylornithine + 2-Oxoglutarate <=> N-Acetyl-L-glutamate 5-semialdehyde + L-Glutamate (R02283, EC 2.6.1.11). Catalysed by acetylornithine/N-succinyldiaminopimelate aminotransferase: HZ989_01620.
5. N-Acetylornithine => L-Ornithine. N-Acetylornithine + L-Glutamate <=> L-Ornithine + N-Acetyl-L-glutamate (R02282, EC 2.3.1.35). Catalysed by glutamate N-acetyltransferase / amino-acid N-acetyltransferase: argJ.

Pentose phosphate pathway, non-oxidative phase, fructose-6P => ribose-5P (module M00007, complete in this genome)
1. D-Fructose 6-phosphate + D-Glyceraldehyde 3-phosphate <=> D-Erythrose 4-phosphate + D-Xylulose 5-phosphate (R01067, EC 2.2.1.1). Catalysed by transketolase: tkt (HZ989_13065).
2. D-Erythrose 4-phosphate + D-Fructose 6-phosphate <=> Sedoheptulose 7-phosphate + D-Glyceraldehyde 3-phosphate. Sedoheptulose 7-phosphate + D-Glyceraldehyde 3-phosphate <=> D-Erythrose 4-phosphate + D-Fructose 6-phosphate (R08575, EC 2.2.1.2). Catalysed by transaldolase: fsa (HZ989_02975).
3. Sedoheptulose 7-phosphate + D-Glyceraldehyde 3-phosphate <=> D-Ribose 5-phosphate + D-Xylulose 5-phosphate (R01641, EC 2.2.1.1). Catalysed by transketolase: tkt.
4. D-Xylulose 5-phosphate <=> D-Ribulose 5-phosphate. D-Ribulose 5-phosphate <=> D-Xylulose 5-phosphate (R01529, EC 5.1.3.1). Catalysed by ribulose-phosphate 3-epimerase: HZ989_02650.
5. D-Ribulose 5-phosphate <=> D-Ribose 5-phosphate. D-Ribose 5-phosphate <=> D-Ribulose 5-phosphate (R01056, EC 5.3.1.6). Catalysed by ribose 5-phosphate isomerase A: rpiA (HZ989_06815).

Citrate cycle, first carbon oxidation, oxaloacetate => 2-oxoglutarate (module M00010, complete in this genome)
1. Oxaloacetate + Acetyl-CoA => Citrate. Citrate + CoA <=> Acetyl-CoA + H2O + Oxaloacetate (R00351, EC 2.3.3.1). Catalysed by citrate synthase: gltA (HZ989_10220), HZ989_15105.
2. Citrate => Isocitrate. Citrate <=> cis-Aconitate + H2O (R01325, EC 4.2.1.3). Catalysed by aconitate hydratase: acnA (HZ989_00860). Then: Isocitrate <=> cis-Aconitate + H2O (R01900, EC 4.2.1.3). Catalysed by aconitate hydratase: acnA. Alternatively: Citrate <=> Isocitrate (R01324, EC 4.2.1.3). Catalysed by aconitate hydratase: acnA.
3. Isocitrate => 2-Oxoglutarate. Isocitrate + NADP+ <=> Oxalosuccinate + NADPH + H+ (R01899, EC 1.1.1.42). Catalysed by isocitrate dehydrogenase: HZ989_13630. Then: Oxalosuccinate <=> 2-Oxoglutarate + CO2 (R00268, EC 1.1.1.42). Catalysed by isocitrate dehydrogenase: HZ989_13630. Alternatively: Isocitrate + NADP+ <=> 2-Oxoglutarate + CO2 + NADPH + H+ (R00267, EC 1.1.1.42). Catalysed by isocitrate dehydrogenase: HZ989_13630.

Proline biosynthesis, glutamate => proline (module M00015, complete in this genome)
1. L-Glutamate => L-Glutamyl 5-phosphate. ATP + L-Glutamate <=> ADP + L-Glutamyl 5-phosphate (R00239, EC 2.7.2.11). Catalysed by glutamate 5-kinase: HZ989_14525.
2. L-Glutamyl 5-phosphate => L-Glutamate 5-semialdehyde. L-Glutamate 5-semialdehyde + Orthophosphate + NADP+ <=> L-Glutamyl 5-phosphate + NADPH + H+ (R03313, EC 1.2.1.41). Catalysed by glutamate-5-semialdehyde dehydrogenase: HZ989_14530.
3. L-Glutamate 5-semialdehyde => (S)-1-Pyrroline-5-carboxylate. L-Glutamate 5-semialdehyde <=> (S)-1-Pyrroline-5-carboxylate + H2O (R03314). Non-enzymatic.
4. (S)-1-Pyrroline-5-carboxylate => L-Proline. L-Proline + NADP+ <=> (S)-1-Pyrroline-5-carboxylate + NADPH + H+ (R01251, EC 1.5.1.2). Catalysed by pyrroline-5-carboxylate reductase: HZ989_05715.

Arginine biosynthesis, ornithine => arginine (module M00844, complete in this genome)
1. Carbamoyl phosphate + L-Ornithine => L-Citrulline. Carbamoyl phosphate + L-Ornithine <=> Orthophosphate + L-Citrulline (R01398, EC 2.1.3.3). Catalysed by ornithine carbamoyltransferase: argF (HZ989_01605).
2. L-Citrulline + L-Aspartate => N-(L-Arginino)succinate. ATP + L-Citrulline + L-Aspartate <=> AMP + Diphosphate + N-(L-Arginino)succinate (R01954, EC 6.3.4.5). Catalysed by argininosuccinate synthase: HZ989_03260.
3. N-(L-Arginino)succinate => L-Arginine + Fumarate. N-(L-Arginino)succinate <=> Fumarate + L-Arginine (R01086, EC 4.3.2.1). Catalysed by argininosuccinate lyase: argH (HZ989_01105).

Cysteine biosynthesis, serine => cysteine (module M00021, complete in this genome)
1. L-Serine => O-Acetyl-L-serine. L-Serine + Acetyl-CoA <=> O-Acetyl-L-serine + CoA (R00586, EC 2.3.1.30). Catalysed by serine O-acetyltransferase: cysE (HZ989_07080).
2. O-Acetyl-L-serine + Hydrogen sulfide => L-Cysteine. O-Acetyl-L-serine + Hydrogen sulfide <=> L-Cysteine + Acetate (R00897, EC 2.5.1.47). Catalysed by cysteine synthase: HZ989_12190, cysK (HZ989_13440).

Cysteine biosynthesis, homocysteine + serine => cysteine (module M00338, complete in this genome)
1. L-Serine + L-Homocysteine => L-Cystathionine. L-Serine + L-Homocysteine <=> L-Cystathionine + H2O (R01290, EC 4.2.1.22). Catalysed by cystathionine beta-synthase: HZ989_07000.
2. L-Cystathionine => L-Cysteine. L-Cystathionine + H2O <=> L-Cysteine + Ammonia + 2-Oxobutanoate (R01001, EC 4.4.1.1). Catalysed by cystathionine gamma-lyase: HZ989_07015.

Valine/isoleucine biosynthesis, pyruvate => valine / 2-oxobutanoate => isoleucine (module M00019, partly present)
1. Pyruvate => (S)-2-Acetolactate. (S)-2-Acetolactate + CO2 <=> 2 Pyruvate (R00226, EC 2.2.1.6). Catalysed by acetolactate synthase I/II/III large subunit: HZ989_00475, HZ989_04380.
2. (S)-2-Acetolactate <=> 3-Hydroxy-3-methyl-2-oxobutanoic acid (R05071, EC 1.1.1.86). Catalysed by ketol-acid reductoisomerase: ilvC (HZ989_04375), ilvC (HZ989_11415).
3. 3-Hydroxy-3-methyl-2-oxobutanoic acid => (R)-2,3-Dihydroxy-3-methylbutanoate. (R)-2,3-Dihydroxy-3-methylbutanoate + NADP+ <=> 3-Hydroxy-3-methyl-2-oxobutanoic acid + NADPH + H+ (R04440, EC 1.1.1.86). Catalysed by ketol-acid reductoisomerase: ilvC.
* Alternative to steps 2-3: (S)-2-Acetolactate => (R)-2,3-Dihydroxy-3-methylbutanoate. (R)-2,3-Dihydroxy-3-methylbutanoate + NADP+ <=> (S)-2-Acetolactate + NADPH + H+ (R04439, EC 1.1.1.86). Catalysed by ketol-acid reductoisomerase: ilvC.
4. (R)-2,3-Dihydroxy-3-methylbutanoate => 3-Methyl-2-oxobutanoic acid. (R)-2,3-Dihydroxy-3-methylbutanoate <=> 3-Methyl-2-oxobutanoic acid + H2O (R04441, EC 4.2.1.9). Catalysed by dihydroxy-acid dehydratase: HZ989_04370.
5. 3-Methyl-2-oxobutanoic acid <=> L-Valine. L-Valine + 2-Oxoglutarate <=> 3-Methyl-2-oxobutanoic acid + L-Glutamate (R01214, EC 2.6.1.42). Catalysed by branched-chain amino acid aminotransferase: HZ989_05735.
6. New starting compound: 2-Oxobutanoate => (S)-2-Aceto-2-hydroxybutanoate. Pyruvate + 2-Oxobutanoate <=> (S)-2-Aceto-2-hydroxybutanoate + CO2 (R08648, EC 2.2.1.6). Catalysed by acetolactate synthase I/II/III large subunit: HZ989_00475, HZ989_04380.
7. (S)-2-Aceto-2-hydroxybutanoate <=> (R)-3-Hydroxy-3-methyl-2-oxopentanoate (R05069, EC 1.1.1.86). Catalysed by ketol-acid reductoisomerase: ilvC.
8. (R)-3-Hydroxy-3-methyl-2-oxopentanoate => (R)-2,3-Dihydroxy-3-methylpentanoate. (R)-2,3-Dihydroxy-3-methylpentanoate + NADP+ <=> (R)-3-Hydroxy-3-methyl-2-oxopentanoate + NADPH + H+ (R05068, EC 1.1.1.86). Catalysed by ketol-acid reductoisomerase: ilvC.
9. (R)-2,3-Dihydroxy-3-methylpentanoate => (S)-3-Methyl-2-oxopentanoic acid. (R)-2,3-Dihydroxy-3-methylpentanoate <=> (S)-3-Methyl-2-oxopentanoic acid + H2O (R05070, EC 4.2.1.9). Catalysed by dihydroxy-acid dehydratase: HZ989_04370.
10. (S)-3-Methyl-2-oxopentanoic acid <=> L-Isoleucine. L-Isoleucine + 2-Oxoglutarate <=> (S)-3-Methyl-2-oxopentanoic acid + L-Glutamate (R02199, EC 2.6.1.42). Catalysed by branched-chain amino acid aminotransferase: HZ989_05735.

Isoleucine biosynthesis, pyruvate => 2-oxobutanoate (module M00535, partly present)
1. Pyruvate => (R)-2-Methylmalate. Reaction R07399. No gene is listed for this step.
2. (R)-2-Methylmalate => 2-Methylmaleate. (R)-2-Methylmalate <=> 2-Methylmaleate + H2O (R03896, EC 4.2.1.35). Catalysed by 3-isopropylmalate/(R)-2-methylmalate dehydratase large subunit: leuC (HZ989_04395); 3-isopropylmalate/(R)-2-methylmalate dehydratase small subunit: leuD (HZ989_04400).
3. 2-Methylmaleate => D-erythro-3-Methylmalate. 2-Methylmaleate + H2O <=> D-erythro-3-Methylmalate (R03898, EC 4.2.1.35). Catalysed by 3-isopropylmalate/(R)-2-methylmalate dehydratase large subunit: leuC; 3-isopropylmalate/(R)-2-methylmalate dehydratase small subunit: leuD.
4. D-erythro-3-Methylmalate => 2-Oxobutanoate. 2-Oxobutanoate + CO2 + NADH + H+ <=> D-erythro-3-Methylmalate + NAD+ (R00994, EC 1.1.1.85). Catalysed by 3-isopropylmalate dehydrogenase: leuB (HZ989_04405).

Serine biosynthesis, glycerate-3P => serine (module M00020, partly present)
1. 3-Phospho-D-glycerate <=> 3-Phosphonooxypyruvate. 3-Phospho-D-glycerate + NAD+ <=> 3-Phosphonooxypyruvate + NADH + H+ (R01513, EC 1.1.1.95). Catalysed by D-3-phosphoglycerate dehydrogenase / 2-oxoglutarate reductase: serA (HZ989_07800).
2. 3-Phosphonooxypyruvate <=> O-Phospho-L-serine. O-Phospho-L-serine + 2-Oxoglutarate <=> 3-Phosphonooxypyruvate + L-Glutamate (R04173, EC 2.6.1.52). Catalysed by phosphoserine aminotransferase: HZ989_13150.
3. O-Phospho-L-serine => L-Serine. Reaction R00582. No gene is listed for this step.

Further reactions
* L-Threonine => 2-Oxobutanoate. L-Threonine <=> 2-Oxobutanoate + Ammonia (R00996, EC 4.3.1.19). Catalysed by threonine dehydratase: HZ989_02280, ilvA (HZ989_14220), HZ989_14360.
* L-Methionine => S-Adenosyl-L-methionine. Orthophosphate + Diphosphate + S-Adenosyl-L-methionine <=> ATP + L-Methionine + H2O (R00177, EC 2.5.1.6). Catalysed by S-adenosylmethionine synthetase: HZ989_02345.
* S-Adenosyl-L-homocysteine => S-Ribosyl-L-homocysteine. S-Adenosyl-L-homocysteine + H2O <=> S-Ribosyl-L-homocysteine + Adenine (R00194, EC 3.2.2.9). Catalysed by adenosylhomocysteine nucleosidase: HZ989_07170.
* O-Phospho-L-homoserine => L-Threonine. O-Phospho-L-homoserine + H2O <=> L-Threonine + Orthophosphate (R01466, EC 4.2.3.1). Catalysed by threonine synthase: HZ989_13850.
* D-Fructose 1,6-bisphosphate <=> D-Glyceraldehyde 3-phosphate. D-Fructose 1,6-bisphosphate <=> Glycerone phosphate + D-Glyceraldehyde 3-phosphate (R01068, EC 4.1.2.13). Catalysed by fructose-bisphosphate aldolase, class II: HZ989_13105.
* Prephenate => Phenylpyruvate. Prephenate <=> Phenylpyruvate + H2O + CO2 (R01373, EC 4.2.1.51). Catalysed by prephenate dehydratase: HZ989_06830.
* Phenylpyruvate => L-Phenylalanine. L-Phenylalanine + 2-Oxoglutarate <=> Phenylpyruvate + L-Glutamate (R00694, EC 2.6.1.1, 2.6.1.9). Catalysed by aspartate aminotransferase: HZ989_11005; histidinol-phosphate aminotransferase: HZ989_01535.
* 3-(4-Hydroxyphenyl)pyruvate => L-Tyrosine. L-Tyrosine + 2-Oxoglutarate <=> 3-(4-Hydroxyphenyl)pyruvate + L-Glutamate (R00734, EC 2.6.1.1, 2.6.1.9). Catalysed by aspartate aminotransferase: HZ989_11005; histidinol-phosphate aminotransferase: HZ989_01535.
* L-Arogenate => L-Phenylalanine. L-Arogenate <=> L-Phenylalanine + H2O + CO2 (R00691, EC 4.2.1.51). Catalysed by prephenate dehydratase: HZ989_06830.
* D-Ribose 5-phosphate => 5-Phospho-alpha-D-ribose 1-diphosphate. ATP + D-Ribose 5-phosphate <=> AMP + 5-Phospho-alpha-D-ribose 1-diphosphate (R01049, EC 2.7.6.1). Catalysed by ribose-phosphate pyrophosphokinase: HZ989_06320.
* 3-Methyl-2-oxobutanoic acid => alpha-Isopropylmalate. alpha-Isopropylmalate + CoA <=> Acetyl-CoA + 3-Methyl-2-oxobutanoic acid + H2O (R01213, EC 2.3.3.13). Catalysed by 2-isopropylmalate synthase: HZ989_04390.
* alpha-Isopropylmalate => (2R,3S)-3-Isopropylmalate. (2R,3S)-3-Isopropylmalate <=> alpha-Isopropylmalate (R10170, EC 4.2.1.33). Catalysed by 3-isopropylmalate/(R)-2-methylmalate dehydratase large subunit: leuC; 3-isopropylmalate/(R)-2-methylmalate dehydratase small subunit: leuD.
* (2R,3S)-3-Isopropylmalate => 4-Methyl-2-oxopentanoate. (2R,3S)-3-Isopropylmalate + NAD+ <=> 4-Methyl-2-oxopentanoate + CO2 + NADH + H+ (R10052, EC 1.1.1.85). Catalysed by 3-isopropylmalate dehydrogenase: leuB.
* L-Aspartate <=> Oxaloacetate. L-Aspartate + 2-Oxoglutarate <=> Oxaloacetate + L-Glutamate (R00355, EC 2.6.1.1). Catalysed by aspartate aminotransferase: HZ989_11005.
* L-Glutamate => L-Glutamine. ATP + L-Glutamate + Ammonia <=> ADP + Orthophosphate + L-Glutamine (R00253, EC 6.3.1.2). Catalysed by glutamine synthetase: glnA (HZ989_11770).
* L-Glutamine => L-Glutamate. 2 L-Glutamate + NADP+ <=> L-Glutamine + 2-Oxoglutarate + NADPH + H+ (R00114, EC 1.4.1.13). Catalysed by glutamate synthase (NADPH) large chain: gltB (HZ989_15050); glutamate synthase (NADPH) small chain: HZ989_15045.
* L-Threonine <=> Glycine. L-Threonine <=> Glycine + Acetaldehyde (R00751, EC 4.1.2.48). Catalysed by threonine aldolase: HZ989_10795.
* Glycine <=> L-Serine. 5,10-Methylenetetrahydrofolate + Glycine + H2O <=> Tetrahydrofolate + L-Serine (R00945, EC 2.1.2.1). Catalysed by glycine hydroxymethyltransferase: HZ989_09570.
* L-Serine => Pyruvate. L-Serine <=> Pyruvate + Ammonia (R00220, EC 4.3.1.19). Catalysed by threonine dehydratase: HZ989_02280, ilvA, HZ989_14360.
* (S)-1-Pyrroline-5-carboxylate => L-Proline. L-Proline + NAD+ <=> (S)-1-Pyrroline-5-carboxylate + NADH + H+ (R01248, EC 1.5.1.2). Catalysed by pyrroline-5-carboxylate reductase: HZ989_05715.
* O-Phospho-L-serine => L-Cysteine. O-Phospho-L-serine + Hydrogen sulfide <=> L-Cysteine + Orthophosphate (R07274, EC 2.5.1.47). Catalysed by cysteine synthase: HZ989_12190, cysK.
* L-Phenylalanine => L-Tyrosine. Tetrahydrobiopterin + L-Phenylalanine + Oxygen <=> Dihydrobiopterin + L-Tyrosine + H2O (R01795, EC 1.14.16.1). Catalysed by phenylalanine-4-hydroxylase: HZ989_12610.
* L-Histidinol => L-Histidine. L-Histidinol + 2 NAD+ + H2O <=> L-Histidine + 2 NADH + 2 H+ (R01158, EC 1.1.1.23). Catalysed by histidinol dehydrogenase: hisD.
* L-Leucine <=> 4-Methyl-2-oxopentanoate. L-Leucine + 2-Oxoglutarate <=> 4-Methyl-2-oxopentanoate + L-Glutamate (R01090, EC 2.6.1.42). Catalysed by branched-chain amino acid aminotransferase: HZ989_05735.

Modules complete in this genome
* Cysteine biosynthesis, serine => cysteine (M00021)
* Shikimate pathway, phosphoenolpyruvate + erythrose-4P => chorismate (M00022)
* Tryptophan biosynthesis, chorismate => tryptophan (M00023)
* Histidine biosynthesis, PRPP => histidine (M00026)
* Ornithine biosynthesis, glutamate => ornithine (M00028)
* Cysteine biosynthesis, homocysteine + serine => cysteine (M00338)
* Citrate cycle, first carbon oxidation, oxaloacetate => 2-oxoglutarate (M00010)
* Glycolysis, core module involving three-carbon compounds (M00002)
* PRPP biosynthesis, ribose-5P => PRPP (M00005)
* Pentose phosphate pathway, non-oxidative phase, fructose-6P => ribose-5P (M00007)
* Proline biosynthesis, glutamate => proline (M00015)
* Lysine biosynthesis, succinyl-DAP pathway, aspartate => lysine (M00016)
* Methionine biosynthesis, aspartate => homoserine => methionine (M00017)
* Threonine biosynthesis, aspartate => homoserine => threonine (M00018)
* Leucine biosynthesis, 2-oxoisovalerate => 2-oxoisocaproate (M00432)
* Arginine biosynthesis, ornithine => arginine (M00844)
